Glycine, serine and threonine metabolism in Shigella dysenteriae Sd197
Subsystem of KBase model GCF_000012005.1, a genome-scale metabolic model of Shigella dysenteriae Sd197. It holds 20 reactions and 25 genes.
The model file names no subsystems; reactions are grouped by the subsystem or pathway that their identifiers have in BiGG, VMH, KEGG or MetaCyc, so a group may be only a fragment of its pathway.

1. ATP:L-aspartate 4-phosphotransferase (rxn00337_c0), EC 2.7.2.4
   ATP + L-Aspartate <=> ADP + 4-Phospho-L-aspartate  (cytosol)
   Genes: SDY_3775 and SDY_0002 and SDY_4227
   KEGG R00480

2. L-Aspartate-4-semialdehyde:NADP+ oxidoreductase (phosphorylating) (rxn01643_c0), EC 1.2.1.11
   NADPH + H+ + 4-Phospho-L-aspartate => NADP + Phosphate + L-Aspartate4-semialdehyde  (cytosol)
   Genes: SDY_3579
   KEGG R02291

3. L-Homoserine:NAD+ oxidoreductase (rxn01301_c0), EC 1.1.1.3
   NAD + L-Homoserine <=> NADH + H+ + L-Aspartate4-semialdehyde  (cytosol)
   Genes: SDY_3775 and SDY_0002
   KEGG R01773

4. L-Homoserine:NADP+ oxidoreductase (rxn01302_c0), EC 1.1.1.3
   NADP + L-Homoserine <=> NADPH + H+ + L-Aspartate4-semialdehyde  (cytosol)
   Genes: SDY_3775 and SDY_0002
   KEGG R01775

5. ATP:L-homoserine O-phosphotransferase (rxn01300_c0), EC 2.7.1.39
   ATP + L-Homoserine <=> ADP + H+ + O-Phospho-L-homoserine  (cytosol)
   Genes: SDY_0003
   KEGG R01771

6. O-phospho-L-homoserine phosphate-lyase (adding water;L-threonine-forming) (rxn01069_c0), EC 4.2.3.1, 4.2.99.2
   H2O + O-Phospho-L-homoserine => Phosphate + L-Threonine  (cytosol)
   Genes: SDY_0004
   KEGG R01466

7. L-threonine ammonia-lyase (2-oxobutanoate-forming) (rxn00737_c0), EC 4.3.1.19
   L-Threonine => NH3 + 2-Oxobutyrate  (cytosol)
   Genes: SDY_3309 or SDY_3976
   KEGG R00996

8. L-Threonine:NAD+ oxidoreductase (rxn01068_c0), EC 1.1.1.103
   NAD + L-Threonine <=> NADH + H+ + L-2-Amino-acetoacetate  (cytosol)
   Genes: SDY_4049
   KEGG R01465

9. Acetyl-CoA:glycine C-acetyltransferase (rxn00274_c0), EC 2.3.1.29
   Acetyl-CoA + Glycine <=> CoA + L-2-Amino-acetoacetate  (cytosol)
   Genes: SDY_4050
   KEGG R00371

10. L-threonine acetaldehyde-lyase (glycine-forming) (rxn00541_c0), EC 4.1.2.5
   L-Threonine <=> Glycine + Acetaldehyde  (cytosol)
   Genes: SDY_2393
   KEGG R00751

11. 5,10-Methylenetetrahydrofolate:glycine hydroxymethyltransferase (rxn00692_c0), EC 2.1.2.1
   H2O + Glycine + 5-10-Methylenetetrahydrofolate <=> L-Serine + Tetrahydrofolate  (cytosol)
   Genes: SDY_2741
   KEGG R00945

12. L-serine ammonia-lyase (rxn00165_c0), EC 4.2.1.13, 4.3.1.17, 4.3.1.19
   L-Serine => NH3 + Pyruvate  (cytosol)
   Genes: SDY_1720 and SDY_3014 and SDY_3304
   KEGG R00220

13. L-serine hydro-lyase [adding 1-C-(indol-3-yl)glycerol 3-phosphate; L-tryptophan and glyceraldehyde-3-phosphate-forming] (rxn01964_c0), EC 4.2.1.20
   L-Serine + Indoleglycerol phosphate => H2O + L-Tryptophan + Glyceraldehyde3-phosphate  (cytosol)
   Genes: SDY_1328 and SDY_1329
   KEGG R02722

14. S-aminomethyldihydrolipoylprotein:(6S)-tetrahydrofolate aminomethyltransferase (ammonia-forming) (rxn06600_c0), EC 2.1.2.10
   Tetrahydrofolate + S-Aminomethyldihydrolipoylprotein => NH3 + 5-10-Methylenetetrahydrofolate + Dihydrolipolprotein  (cytosol)
   Genes: SDY_3176 and SDY_3177
   KEGG R04125

15. dihydrolipoylprotein:NAD+ oxidoreductase (rxn06493_c0), EC 1.8.1.4
   NAD + Dihydrolipolprotein <=> NADH + H+ + Lipoylprotein  (cytosol)
   Genes: SDY_0146 or (SDY_3177 and SDY_3178) or SDY_3177
   KEGG R03815

16. glycine:lipoylprotein oxidoreductase (decarboxylating and acceptor-aminomethylating) (rxn06377_c0), EC 1.4.4.2
   Glycine + H+ + Lipoylprotein => CO2 + S-Aminomethyldihydrolipoylprotein  (cytosol)
   Genes: SDY_3178
   KEGG R03425

17. O-phospho-L-serine phosphohydrolase (rxn00420_c0), EC 3.1.3.3
   H2O + phosphoserine => Phosphate + L-Serine  (cytosol)
   Genes: SDY_4649
   KEGG R00582

18. 3-Phospho-D-glycerate:NAD+ 2-oxidoreductase (rxn01101_c0), EC 1.1.1.95
   NAD + 3-Phosphoglycerate <=> NADH + H+ + 3-Phosphonooxypyruvate  (cytosol)
   Genes: SDY_3169
   KEGG R01513

19. 3-Phosphoserine:2-oxoglutarate aminotransferase (rxn02914_c0), EC 2.6.1.52
   2-Oxoglutarate + phosphoserine <=> L-Glutamate + 3-Phosphonooxypyruvate  (cytosol)
   Genes: SDY_2354
   KEGG R04173

20. D-serine ammonia-lyase (rxn00166_c0), EC 4.3.1.18
   D-Serine => NH3 + Pyruvate  (cytosol)
   Genes: SDY_2561
   KEGG R00221